A KEGG organism pathway
Organism: Amycolatopsis sp. DSM 110486 (Prokaryotes > Bacteria > Actinomycetota > Amycolatopsis)
The steps and any description are KEGG's general ones. This genome's genes are matched to them by orthology.
Only part of this genome's gene assignments is listed here.

Interactions and regulation (reference wiring, genes placed by orthology):
- Key: -> activation, -| inhibition, => induced expression, =| repressed expression, --- binding, -+- dissociation, ..> indirect effect, -/- lost interaction, ... state change.
- Cobamide coenzyme --- meaB

Genes:
- metH (K1T34_34730): 5-methyltetrahydrofolate--homocysteine methyltransferase [K00548; EC 2.1.1.13]
- meaB (K1T34_23130): GTPase [K07588; EC 3.6.5.-]
- meaB (K1T34_43725): GTPase [K07588; EC 3.6.5.-]

Name of this pathway: Cobalamin transport and metabolism - Amycolatopsis sp. DSM 110486
KEGG pathway amyd04980
Class: Organismal Systems > Digestive system
